One subsystem of Recon1 (opencobra/cobratoolbox), a genome-scale metabolic model of Homo sapiens: 167 reactions and 107 genes.

reaction | equation | compartment | EC | gene rule | PMID
Deoxyadenosine deaminase, extracellular | H2O + H+ + 2'-deoxyadenosine => ammonium + 2'-deoxyinosine | extracellular space | 3.5.4.4 | ADA | -
Cytidine deaminase, nuclear | cytidine + H2O + H+ => ammonium + uridine | nucleus | 3.5.4.5 | AICDA | -
Deoxycytidine deaminase, nuclear | H2O + H+ + 2'-deoxycytidine => ammonium + 2'-deoxyuridine | nucleus | 3.5.4.5 | AICDA | -
Adenylate kinase  mitochondrial | ATP(4-) + AMP <=> 2 ADP | mitochondrion | 2.7.4.3 | (AK4) or (AK4) or (AK2) or (AK2) or (AK2) or (AK4) | -
Adenosine monophosphate deaminase | H+ + AMP + H2O => ammonium + IMP | cytosol | 3.5.4.17, 3.5.4.6 | (AMPD2) or (AMPD1) or (AMPD2) or (AMPD3) or (AMPD2) | -
Adenylosuccinate synthase | L-aspartate(1-) + GTP(4-) + IMP => 2 H+ + phosphate + N6-(1,2-Dicarboxyethyl)-AMP + GDP | cytosol | 6.3.4.4 | (ADSS2) or (ADSS1) or (ADSS1) | -
ADSL1 | N6-(1,2-Dicarboxyethyl)-AMP => AMP + fumarate(2-) | cytosol | - | (ADSL) or (ADSL) | -
IMP dehydrogenase | H2O + NAD+ + IMP => H+ + NADH + Xanthosine 5'-phosphate | cytosol | 1.1.1.205 | (IMPDH1) or (IMPDH2) or (IMPDH1) | -
GMP synthase | ATP(4-) + H2O + L-glutamine + Xanthosine 5'-phosphate => L-glutamate(1-) + 2 H+ + AMP + diphosphate(3-) + GMP | cytosol | 6.3.5.2 | GMPS | -
GMP reductase | 2 H+ + NADPH + GMP => ammonium + IMP + NADP+ | cytosol | 1.7.1.7 | GMPR2 or GMPR2 or GMPR2 or GMPR | -
Guanylate kinase (GMP:ATP) | ATP(4-) + GMP <=> ADP + GDP | cytosol | 2.7.4.8 | GUK1 | -
5'-nucleotidase (GMP) | H2O + GMP => phosphate + guanosine | cytosol | 3.1.3.5 | NT5C2 | -
5'-nucleotidase (XMP) | H2O + Xanthosine 5'-phosphate => phosphate + xanthosine | cytosol | 3.1.3.5 | NT5C2 | -
Purine-nucleoside phosphorylase (Xanthosine) | phosphate + xanthosine <=> 9H-xanthine + alpha-D-Ribose 1-phosphate | cytosol | 2.4.2.-, 2.4.2.1 | PNP | -
Purine-nucleoside phosphorylase (Adenosine) | phosphate + adenosine <=> adenine + alpha-D-Ribose 1-phosphate | cytosol | 2.4.2.1 | PNP | -
3',5'-bisphosphate nucleotidase | H2O + Adenosine 3',5'-bisphosphate => AMP + phosphate | cytosol | 3.1.3.7, 3.1.3.97 | BPNT1 | -
Nucleoside-diphosphatase (IDP), extracellular | H2O + IDP => H+ + IMP + phosphate | extracellular space | 3.6.1.5, 3.6.1.6, 3.6.1.64 | CANT1 | -
Nucleoside-diphosphatase (GDP), extracellular | H2O + GDP => H+ + phosphate + GMP | extracellular space | 3.6.1.42, 3.6.1.5, 3.6.1.6 | CANT1 | -
5'-nucleotidase (GMP), extracellular | H2O + GMP => phosphate + guanosine | extracellular space | 3.1.3.5 | NT5E | -
Nucleoside-diphosphatase (UDP), extracellular | H2O + UDP => H+ + phosphate + UMP | extracellular space | 3.1.3.2, 3.6.1.5, 3.6.1.6 | CANT1 | -
5'-nucleotidase (UMP), extracellular | H2O + UMP => phosphate + uridine | extracellular space | 3.1.3.5 | NT5E | -
Nucleoside-diphosphatase (UTP), extracellular | H2O + UTP(4-) => H+ + phosphate + UDP | extracellular space | 3.1.3.2, 3.6.1.15, 3.6.1.39 | CANT1 | -
Nucleoside-triphosphatase (GTP) | H2O + GTP(4-) => H+ + phosphate + GDP | extracellular space | 3.6.1.15, 3.6.1.5, 3.6.5.1 | CANT1 | -
Deoxycytidine kinase, nuclear (ATP) | 2'-deoxycytidine + ATP(4-) <=> H+ + ADP + dCMP | nucleus | 2.7.1.145, 2.7.1.213, 2.7.1.74 | DCK | -
Deoxycytidine kinase, nuclear (UTP) | 2'-deoxycytidine + UTP(4-) <=> H+ + dCMP + UDP | nucleus | 2.7.1.74 | DCK | -
Cytidylate kinase (dCMP,dGTP),nuclear | dCMP + dGTP <=> dGDP + dCDP | nucleus | - | CMPK1 | -
Nucleoside-diphosphate kinase (ATP:dCDP), nuclear | ATP(4-) + dCDP <=> ADP + dCTP | nucleus | 2.7.4.6 | (NME2 and NME1) or (NME1 and NME2) | -
Cytidylate kinase (dCMP,dCTP),nuclear | dCMP + dCTP <=> 2 dCDP | nucleus | - | CMPK1 | -
Cytidylate kinase (dCMP,dATP),nuclear | dCMP + dATP <=> dCDP + dADP | nucleus | - | CMPK1 | -
Nucleoside-diphosphate kinase (ATP:dADP), nuclear | ATP(4-) + dADP <=> ADP + dATP | nucleus | 2.7.4.6 | (NME2 and NME1) or (NME1 and NME2) | -
Cytidylate kinase (CMP,dATP),nuclear | dATP + CMP <=> CDP + dADP | nucleus | - | CMPK1 | -
Nucleoside-diphosphate kinase (ATP:CDP),nuclear | ATP(4-) + CDP <=> CTP(4-) + ADP | nucleus | 2.7.4.6 | (NME2 and NME1) or (NME1 and NME2) | -
Cytidylate kinase (dCMP,CTP),nuclear | CTP(4-) + dCMP <=> CDP + dCDP | nucleus | - | CMPK1 | -
Cytidylate kinase (CMP,dGTP),nuclear | dGTP + CMP <=> CDP + dGDP | nucleus | - | CMPK1 | -
Cytidylate kinase (CMP),nuclear | ATP(4-) + CMP <=> ADP + CDP | nucleus | 2.7.4.14, 2.7.4.25 | CMPK1 | -
Cytidylate kinase (CMP),nuclear | GTP(4-) + CMP <=> GDP + CDP | nucleus | - | CMPK1 | -
Cytidylate kinase (CMP,CTP),nuclear | CTP(4-) + CMP <=> 2 CDP | nucleus | - | CMPK1 | -
Cytidylate kinase (CMP,UTP),nuclear | UTP(4-) + CMP <=> UDP + CDP | nucleus | - | CMPK1 | -
Cytidylate kinase (CMP,dCTP),nuclear | dCTP + CMP <=> CDP + dCDP | nucleus | - | CMPK1 | -
UMP kinase (CTP),nuclear | CTP(4-) + UMP <=> UDP + CDP | nucleus | - | CMPK1 | -
Cytidylate kinase (dCMP,CTP),nuclear | dCMP + UTP(4-) <=> UDP + dCDP | nucleus | - | CMPK1 | -
Cytidylate kinase (dCMP),nuclear | ATP(4-) + dCMP <=> ADP + dCDP | nucleus | 2.7.4.13, 2.7.4.14, 2.7.4.25 | CMPK1 | -
Cytidylate kinase (dCMP,GTP),nuclear | dCMP + GTP(4-) <=> GDP + dCDP | nucleus | - | CMPK1 | -
UMP kinase (dCTP),nuclear | dCTP + UMP <=> UDP + dCDP | nucleus | - | CMPK1 | -
Nucleoside-diphosphate kinase (ATP:dGDP), nuclear | ATP(4-) + dGDP <=> ADP + dGTP | nucleus | 2.7.4.6 | (NME2 and NME1) or (NME1 and NME2) | -
UMP kinase (dGTP),nuclear | dGTP + UMP <=> UDP + dGDP | nucleus | - | CMPK1 | -
UMP kinase (dATP),nuclear | dATP + UMP <=> UDP + dADP | nucleus | - | CMPK1 | -
Deoxyguanosine kinase | ATP(4-) + 2'-deoxyguanosine => H+ + ADP + dGMP | mitochondrion | 2.7.1.113, 2.7.1.145, 2.7.1.74 | (DGUOK) or (DGUOK) or (DGUOK) or (DGUOK) or (DGUOK) | -
Deoxyguanylate kinase (dGMP:dATP) (mitochondrial) | dGMP + dATP <=> dGDP + dADP | mitochondrion | - | - | -
Nucleoside-diphosphate kinase, mitochondria | ATP(4-) + dADP <=> ADP + dATP | mitochondrion | 2.7.4.6 | NME4 | -
Nucleoside-diphosphate kinase (ATP:dGDP), mitochondrial | ATP(4-) + dGDP <=> ADP + dGTP | mitochondrion | 2.7.4.6 | NME4 | -
ATP diphosphohydrolase | 2 H2O + ATP(4-) => 2 H+ + 2 phosphate + AMP | extracellular space | 3.6.1.5 | (ENTPD2) or (ENTPD2) or (ENTPD1) or (ENTPD3) or (ENTPD6) or (ENTPD5) | -
Nucleoside-diphosphatase (UDP), Golgi apparatus | UDP + H2O => H+ + phosphate + UMP | Golgi apparatus | 3.1.3.2, 3.6.1.5, 3.6.1.6 | ENTPD4 | -
ATP diphosphohydrolase | H2O + ADP => H+ + phosphate + AMP | extracellular space | 3.1.3, 3.1.3.2, 3.6.1.15 | (ENTPD2) or (ENTPD2) or (ENTPD1) or (ENTPD3) or (ENTPD6) or (ENTPD5) | -
Nucleoside triphosphate pyrophosphorylase (xtp) | H2O + XTP => H+ + diphosphate(3-) + Xanthosine 5'-phosphate | cytosol | 3.6.1.-, 3.6.1.66 | (ITPA) or (ITPA) | -
Nucleoside-diphosphate kinase (ATP:GDP), nuclear | ATP(4-) + GDP <=> ADP + GTP(4-) | nucleus | 2.7.4.6 | (NME2 and NME1) or (NME1 and NME2) | -
UMP kinase (GTP),nuclear | GTP(4-) + UMP <=> UDP + GDP | nucleus | - | CMPK1 | -
Nucleoside-diphosphate kinase (ATP:UDP), nuclear | ATP(4-) + UDP <=> ADP + UTP(4-) | nucleus | 2.7.4.6 | (NME2 and NME1) or (NME1 and NME2) | -
UMP kinase (UTP),nuclear | UTP(4-) + UMP <=> 2 UDP | nucleus | - | CMPK1 | -
Nucleoside-diphosphate kinase (ATP:dTDP), nuclear | ATP(4-) + dTDP <=> ADP + dTTP(4-) | nucleus | 2.7.4.6 | (NME2 and NME1) or (NME1 and NME2) | -
Nucleoside-diphosphate kinase (ATP:dUDP), nuclear | ATP(4-) + dUDP <=> ADP + dUTP | nucleus | 2.7.4.6 | (NME2 and NME1) or (NME1 and NME2) | -
DUTP diphosphatase, nuclear | H2O + dUTP => H+ + diphosphate(3-) + dUMP | nucleus | 3.6.1.-, 3.6.1.23, 3.6.1.9 | DUT | -
Nucleoside-diphosphate kinase (ATP:IDP), nuclear | ATP(4-) + IDP <=> ADP + ITP | nucleus | 2.7.4.6 | (NME2 and NME1) or (NME1 and NME2) | -
Nucleoside-diphosphate kinase (ATP:dIDP), nuclear | ATP(4-) + dIDP <=> ADP + dITP | nucleus | 2.7.4.6 | (NME2 and NME1) or (NME1 and NME2) | -
Nucleoside-diphosphate kinase (ATP:dIDP), mitochondrial | ATP(4-) + dIDP <=> ADP + dITP | mitochondrion | 2.7.4.6 | NME4 | -
Nucleoside-diphosphate kinase (ATP:GDP), mitochondrial | ATP(4-) + GDP <=> ADP + GTP(4-) | mitochondrion | 2.7.4.6 | NME4 | -
Adentylate kinase  GTP | AMP + GTP(4-) <=> ADP + GDP | mitochondrion | 2.7.4.10, 2.7.4.4 | AK3 | -
ATP:UDP phosphotransferase, mitochondria | ATP(4-) + UDP <=> ADP + UTP(4-) | mitochondrion | 2.7.4.6 | NME4 | -
ATP:dTDP phosphotransferase, mitochondria | ATP(4-) + dTDP <=> ADP + dTTP(4-) | mitochondrion | 2.7.4.6 | NME4 | -
ATP:dCDP phosphotransferase, mitochondria | ATP(4-) + dCDP <=> ADP + dCTP | mitochondrion | 2.7.4.6 | NME4 | -
ATP:IDP phosphotransferase, mitochondria | ATP(4-) + IDP <=> ADP + ITP | mitochondrion | 2.7.4.6 | NME4 | -
5'-nucleotidase (AMP) | AMP + H2O => phosphate + adenosine | cytosol | 3.1.3.5 | (NT5C2) or (NT5C1B) or (NT5C1B) | -
Adenosine kinase | ATP(4-) + adenosine => H+ + AMP + ADP | cytosol | 2.7.1.20, 2.7.1.74 | (ADK) or (ADK) | -
5'-nucleotidase (dGMP) | H2O + dGMP => phosphate + 2'-deoxyguanosine | cytosol | 3.1.3.5, 3.1.3.89 | (NT5C2) or (NT5C) | -
5'-nucleotidase (CMP), extracellular | H2O + CMP => phosphate + cytidine | extracellular space | 3.1.3.5, 3.1.3.91 | NT5E | -
5'-nucleotidase (AMP), extracellular | H2O + AMP => adenosine + phosphate | extracellular space | 3.1.3.5 | NT5E | -
Adenosine deaminase, extracellular | H2O + H+ + adenosine => inosine + ammonium | extracellular space | 3.5.4.4 | ADA | -
5'-nucleotidase (UMP), mitochondrial | H2O + UMP => phosphate + uridine | mitochondrion | 3.1.3.5 | NT5M | -
Ap4A hydrolase, asymmetrically | H2O + P1,P4-Bis(5'-adenosyl) tetraphosphate => 2 H+ + ATP(4-) + AMP | cytosol | 3.6.1.17, 3.6.1.61 | (NUDT2) or (NUDT2) or (NUDT2) | -
Adenylate cyclase | ATP(4-) => diphosphate(3-) + cAMP | cytosol | 4.6.1.1 | (ADCY6) or (ADCY10) or (ADCY3) or (ADCY6) or (ADCY8) or (ADCY2) or (ADCY7) or (ADCY1) or (ADCY4) or (ADCY9) or (ADCY5) | -
3',5'-cyclic-nucleotide phosphodiesterase | H2O + cAMP => H+ + AMP | cytosol | 3.1.4.17, 3.1.4.53 | (PDE3A) or (PDE4B) or (PDE8A) or (PDE1B) or (PDE7A) or (PDE4C) or (PDE7A) or (PDE1C) or (PDE4D) or (PDE1A) or (PDE3B) or (PDE8B) or (PDE10A) or (PDE8A) or (PDE3B) or (PDE4A) or (PDE2A) or (PDE1A) or (PDE8A) or (PDE11A) or (PDE7B) or (PDE8A) or (PDE8A) | -
Adenylate kinase | ATP(4-) + AMP <=> 2 ADP | cytosol | 2.7.4.3 | (AK7) or (AK1) or (AK5) or (AK5) | -
CTP synthase  NH3 | ATP(4-) + ammonium + UTP(4-) => 2 H+ + ADP + phosphate + CTP(4-) | cytosol | 6.3.4.2 | CTPS1 | -
Nucleoside-diphosphate kinase (ATP:CDP) | ATP(4-) + CDP <=> ADP + CTP(4-) | cytosol | 2.7.4.6 | (NME3) or (NME7) or (NME2 and NME1) or (NME7) or (NME6) or (NME2 and NME1) | -
CYTK5 | dCMP + CTP(4-) <=> dCDP + CDP | cytosol | - | CMPK1 | -
Cytidylate kinase (CMP)(GTP) | GTP(4-) + CMP <=> GDP + CDP | cytosol | - | (AK5) or (AK5) | -
Ribonucleoside-diphosphate reductase (CDP) | CDP + Reduced thioredoxin => H2O + dCDP + Oxidized thioredoxin | cytosol | 1.17.4.1 | RRM1 and RRM2 | -
Cytidylate kinase (dCMP)(GTP) | GTP(4-) + dCMP <=> GDP + dCDP | cytosol | - | (AK5) or (AK5) | -
Nucleoside-diphosphate kinase (ATP:dCDP) | ATP(4-) + dCDP <=> ADP + dCTP | cytosol | 2.7.4.6 | (NME3) or (NME2 and NME1) or (NME6) or (NME7) or (NME7) or (NME2 and NME1) | -
Cytidylate kinase (dCMP,dCTP) | dCMP + dCTP <=> 2 dCDP | cytosol | - | CMPK1 | -
Cytidylate kinase (dCMP,dGTP) | dCMP + dGTP <=> dCDP + dGDP | cytosol | - | CMPK1 | -
Cytidylate kinase (dCMP,dATP) | dATP + dCMP <=> dADP + dCDP | cytosol | - | CMPK1 | -
Adenylate kinase (d form) | dAMP + dATP <=> 2 dADP | cytosol | - | (AK5) or (AK5) | -
Nucleoside-diphosphate kinase (ATP:dADP) | ATP(4-) + dADP <=> ADP + dATP | cytosol | 2.7.4.6 | (NME3) or (NME2 and NME1) or (NME6) or (NME7) or (NME7) or (NME2 and NME1) | -
Cytidylate kinase (CMP,dATP) | dATP + CMP <=> dADP + CDP | cytosol | - | CMPK1 | -
Cytidylate kinase (CMP) | ATP(4-) + CMP <=> ADP + CDP | cytosol | 2.7.4.14, 2.7.4.25 | CMPK1 | -
Cytidylate kinase (CMP,dGTP) | CMP + dGTP <=> CDP + dGDP | cytosol | - | CMPK1 | -
CYTK6 | CMP + CTP(4-) <=> 2 CDP | cytosol | - | CMPK1 | -
Cytidylate kinase (CMP,UTP) | CMP + UTP(4-) <=> UDP + CDP | cytosol | - | CMPK1 | -
Cytidylate kinase (CMP,dCTP) | CMP + dCTP <=> dCDP + CDP | cytosol | - | CMPK1 | -
UMP kinase (CTP) | CTP(4-) + UMP <=> UDP + CDP | cytosol | - | CMPK1 | -
Cytidylate kinase (dCMP,UTP) | dCMP + UTP(4-) <=> UDP + dCDP | cytosol | - | CMPK1 | -
Cytidylate kinase (dCMP) | ATP(4-) + dCMP <=> ADP + dCDP | cytosol | 2.7.4.13, 2.7.4.14, 2.7.4.25 | CMPK1 | -
UMP kinase (dCTP) | UMP + dCTP <=> UDP + dCDP | cytosol | - | CMPK1 | -
Nucleoside-diphosphatase (dCDP) | H2O + dCDP => H+ + phosphate + dCMP | cytosol | 3.6.1.12, 3.6.1.6 | - | -
Deoxyguanylate kinase (dGMP:ATP) | ATP(4-) + dGMP <=> ADP + dGDP | cytosol | 2.7.4.12, 2.7.4.13, 2.7.4.8 | GUK1 | -
Nucleoside-diphosphate kinase (ATP:dGDP) | ATP(4-) + dGDP <=> ADP + dGTP | cytosol | 2.7.4.6 | (NME3) or (NME2 and NME1) or (NME6) or (NME7) or (NME7) or (NME2 and NME1) | -
UMP kinase (dGTP) | UMP + dGTP <=> UDP + dGDP | cytosol | - | CMPK1 | -
UMP kinase (dATP) | dATP + UMP <=> UDP + dADP | cytosol | - | CMPK1 | -
Thioredoxin reductase (NADPH) | H+ + NADPH + Oxidized thioredoxin => NADP+ + Reduced thioredoxin | cytosol | 1.6.4.5, 1.8.1.9 | TXNRD1 or TXNRD1 or TXNRD1 or TXNRD1 | -
Ribonucleoside-diphosphate reductase (ADP) | ADP + Reduced thioredoxin => H2O + dADP + Oxidized thioredoxin | cytosol | 1.17.4.1 | RRM1 and RRM2 | -
Ribonucleoside-diphosphate reductase (GDP) | GDP + Reduced thioredoxin => H2O + dGDP + Oxidized thioredoxin | cytosol | 1.17.4.1 | RRM1 and RRM2 | -
Ribonucleoside-diphosphate reductase (UDP) | UDP + Reduced thioredoxin => H2O + dUDP + Oxidized thioredoxin | cytosol | 1.17.4.1 | RRM1 and RRM2 | -
Nucleoside-diphosphatase (dUDP) | H2O + dUDP => H+ + phosphate + dUMP | cytosol | 3.6.1.23 | DTYMK | -
Thymidylate synthase | dUMP + (6R)-5,10-methylenetetrahydrofolate(2-) => 7,8-Dihydrofolate + dTMP(2-) | cytosol | 2.1.1.45 | TYMS | -
DTMP kinase | ATP(4-) + dTMP(2-) <=> ADP + dTDP | cytosol | 2.7.4.12, 2.7.4.13, 2.7.4.9 | DTYMK | -
Nucleoside-diphosphate kinase (ATP:dTDP) | ATP(4-) + dTDP <=> ADP + dTTP(4-) | cytosol | 2.7.4.6 | (NME3) or (NME2 and NME1) or (NME6) or (NME7) or (NME7) or (NME2 and NME1) | -
Nucleoside-diphosphate kinase (ATP:dUDP) | ATP(4-) + dUDP <=> ADP + dUTP | cytosol | 2.7.4.6 | (NME3) or (NME2 and NME1) or (NME6) or (NME7) or (NME7) or (NME2 and NME1) | -
Nucleoside-diphosphate kinase (ATP dIDP) | ATP(4-) + dIDP <=> ADP + dITP | cytosol | 2.7.4.6 | (NME3) or (NME2 and NME1) or (NME6) or (NME7) or (NME7) or (NME2 and NME1) | -
Nucleoside triphosphate pyrophosphorylase (ditp) | H2O + dITP => H+ + diphosphate(3-) + dIMP | cytosol | 3.6.1.-, 3.6.1.66 | (ITPA) or (ITPA) | -
5'-nucleotidase (dIMP) | H2O + dIMP => phosphate + 2'-deoxyinosine | cytosol | - | NT5C | -
Nucleoside-diphosphate kinase (ATP:UDP) | UDP + ATP(4-) <=> ADP + UTP(4-) | cytosol | 2.7.4.6 | (NME3) or (NME7) or (NME2 and NME1) or (NME6) or (NME2 and NME1) or (NME7) | -
UMP kinase (UTP) | UTP(4-) + UMP <=> 2 UDP | cytosol | - | CMPK1 | -
Nucleoside-diphosphate kinase (ATP:GDP) | ATP(4-) + GDP <=> ADP + GTP(4-) | cytosol | 2.7.4.6 | (NME3) or (NME6) or (NME2 and NME1) or (NME7) or (NME2 and NME1) or (NME7) | -
Adentylate kinase (GTP) | AMP + GTP(4-) <=> ADP + GDP | cytosol | 2.7.4.10, 2.7.4.4 | (AK5) or (AK5) | -
Guanylate cyclase | GTP(4-) => diphosphate(3-) + 3',5'-Cyclic GMP | cytosol | 4.6.1.1, 4.6.1.2 | (GUCY1A2 and GUCY1B1) or (NPR2) or (GUCY1A1 and GUCY1B2) or (GUCY2F) or (NPR2) or (GUCY2C) or (NPR1) or (GUCY1A2 and GUCY1B2) or (GUCY2D) or (GUCY1A1 and GUCY1B1) | -
3',5'-cyclic-nucleotide phosphodiesterase | H2O + 3',5'-Cyclic GMP => H+ + GMP | cytosol | 3.1.4.17, 3.1.4.35 | (PDE3A) or (PDE6C) or (PDE9A) or (PDE5A) or (PDE9A) or (PDE1A) or (PDE9A) or (PDE11A) or (PDE5A) or (PDE10A) or (PDE9A) or (PDE6A and PDE6B and PDE6H) or (PDE3B) or (PDE9A) or (PDE9A) or (PDE1C) or (PDE1A) or (PDE2A) or (PDE9A) or (PDE1B) or (PDE5A) or (PDE9A) or (PDE9A) or (PDE9A) or (PDE9A) or (PDE9A) or (PDE9A) or (PDE9A) or (PDE3B) or (PDE9A) or (PDE9A) or (PDE6A and PDE6C and PDE6D and PDE6B and PDE6G) or (PDE9A) | -
UMP kinase (GTP) | GTP(4-) + UMP <=> UDP + GDP | cytosol | - | CMPK1 | -
Nucleoside diphosphate kinase  ATPIDP | ATP(4-) + IDP <=> ADP + ITP | cytosol | 2.7.4.6 | (NME3) or (NME2 and NME1) or (NME6) or (NME7) or (NME7) or (NME2 and NME1) | -
Nucleoside triphosphate pyrophosphorylase (itp) | H2O + ITP => H+ + diphosphate(3-) + IMP | cytosol | 3.6.1.-, 3.6.1.8, 3.6.1.9 | (ITPA) or (ITPA) | -
Adenylyl-sulfate kinase | ATP(4-) + Adenosine 5'-phosphosulfate => H+ + ADP + 3'-Phosphoadenylyl sulfate | cytosol | 2.7.1.25 | (PAPSS2) or (PAPSS1) | -
3'-Phospho-5'-adenylyl sulfate 3'-phosphohydrolase | H2O + 3'-Phosphoadenylyl sulfate => phosphate + Adenosine 5'-phosphosulfate | cytosol | 3.1.3.7 | BPNT1 | -
Sulfate adenylyltransferase | H+ + ATP(4-) + sulfate => diphosphate(3-) + Adenosine 5'-phosphosulfate | cytosol | 2.7.7.4 | (PAPSS2) or (PAPSS1) | -
Deoxyuridine kinase (ATP:Deoxyuridine) | ATP(4-) + 2'-deoxyuridine => H+ + ADP + dUMP | cytosol | 2.7.1.145, 2.7.1.21 | (TK1) or (TK2) | -
Thymidine kinase (ATP:thymidine) | ATP(4-) + thymidine => H+ + ADP + dTMP(2-) | cytosol | 2.7.1.145, 2.7.1.21 | (TK2) or (TK1) | -
ATP:cytidine 5'-phosphotransferase | ATP(4-) + cytidine => H+ + ADP + CMP | cytosol | 2.7.1.213, 2.7.1.48 | (UCK2) or (UCK1) | -
UMP kinase | ATP(4-) + UMP <=> UDP + ADP | cytosol | 2.7.4.14, 2.7.4.22, 2.7.4.4 | CMPK1 | -
Deoxyadenosine kinase | ATP(4-) + 2'-deoxyadenosine => H+ + ADP + dAMP | cytosol | 2.7.1.145, 2.7.1.74, 2.7.1.76 | - | -
5'-nucleotidase (dAMP) | H2O + dAMP => phosphate + 2'-deoxyadenosine | cytosol | 3.1.3.5, 3.1.3.89 | NT5C2 | -
Deoxyadenosine deaminase | H+ + H2O + 2'-deoxyadenosine => ammonium + 2'-deoxyinosine | cytosol | 3.5.4.4 | ADA | -
ADPglucose diphosphatase | H2O + ADPglucose => 2 H+ + AMP + D-Glucose 1-phosphate | cytosol | 3.6.1.13, 3.6.1.21, 3.6.1.9 | NUDT5 | -
ADPmannose diphosphatase | H2O + ADPmannose => 2 H+ + AMP + D-Mannose 1-phosphate | cytosol | 3.6.1.21 | NUDT5 | -
ADPribose diphosphatase | H2O + ADPribose => 2 H+ + AMP + alpha-D-Ribose 5-phosphate | cytosol | 3.6.1.13 | NUDT5 | -
ADPribose diphosphatase (mitochondrial) | H2O + ADPribose => 2 H+ + AMP + alpha-D-Ribose 5-phosphate | mitochondrion | 3.6.1.13 | (NUDT9) or (NUDT9) or (NUDT9) | -
3',5'-cyclic-nucleotide phosphodiesterase,Golgi | H2O + cAMP => H+ + AMP | Golgi apparatus | 3.1.4.17, 3.1.4.53 | PDE10A | -
3',5'-cyclic-nucleotide phosphodiesterase, Golgi | H2O + 3',5'-Cyclic GMP => H+ + GMP | Golgi apparatus | 3.1.4.17, 3.1.4.35 | PDE10A | -
PDE4n | H2O + 3',5'-Cyclic GMP => H+ + GMP | nucleus | - | PDE9A | -
Thioredoxin reductase  NADPH | H+ + NADPH + Oxidized thioredoxin => NADP+ + Reduced thioredoxin | mitochondrion | 1.6.4.5, 1.8.1.9 | (TXNRD3) or (TXNRD2) or (TXNRD2) or (TXNRD2) | -
UMP kinase  nuclear | ATP(4-) + UMP <=> ADP + UDP | nucleus | 2.7.4.14, 2.7.4.22, 2.7.4.4 | CMPK1 | -
Deoxyuridine phosphorylase | phosphate + 2'-deoxyuridine <=> uracil + 2-Deoxy-D-ribose 1-phosphate | cytosol | 2.4.2.1, 2.4.2.2, 2.4.2.3 | (PNP) or (UPP2) | -
Adenosine kinase, mitochondria | ATP(4-) + adenosine => H+ + ADP + AMP | mitochondrion | 2.7.1.20, 2.7.1.74 | - | -
Cytidine kinase (ATP), mitochondrial | ATP(4-) + cytidine => H+ + ADP + CMP | mitochondrion | 2.7.1.213, 2.7.1.48 | - | -
Cytidylate kinase (CMP),mitochondrial | ATP(4-) + CMP <=> ADP + CDP | mitochondrion | 2.7.4.14, 2.7.4.25 | - | -
ATP:CDP phosphotransferase, mitochondria | ATP(4-) + CDP <=> ADP + CTP(4-) | mitochondrion | 2.7.4.6 | NME4 | -
Deoxycytidine kinase, mitochondrial (ATP) | ATP(4-) + 2'-deoxycytidine <=> H+ + ADP + dCMP | mitochondrion | 2.7.1.145, 2.7.1.213, 2.7.1.74 | - | -
Guanosine kinase (mitochondrial) | ATP(4-) + guanosine => H+ + ADP + GMP | mitochondrion | 2.7.1.73 | - | -
Guanylate kinase (GMP:ATP), mitochondrial | ATP(4-) + GMP <=> ADP + GDP | mitochondrion | 2.7.4.8 | - | -
Insosine kinase, mitochondrial | ATP(4-) + inosine => H+ + ADP + IMP | mitochondrion | 2.7.1.73 | - | -
Nucleoside-diphosphatase (UDP), endoplasmic reticulum | H2O + UDP => H+ + phosphate + UMP | endoplasmic reticulum | 3.1.3.2, 3.6.1.5, 3.6.1.6 | - | -
UMP kinase (mitochondrial, ATP) | ATP(4-) + UMP <=> ADP + UDP | mitochondrion | 2.7.4.14, 2.7.4.22, 2.7.4.4 | - | -
DUTP diphosphatase | H2O + dUTP => H+ + diphosphate(3-) + dUMP | mitochondrion | 3.6.1.-, 3.6.1.23, 3.6.1.9 | DUT | -
5'-nucleotidase (dUMP),mitochondrial | H2O + dUMP => phosphate + 2'-deoxyuridine | mitochondrion | 3.1.3.5, 3.1.3.89 | NT5M | -
Deoxyuridine kinase (ATP:Deoxyuridine), mitochondrial | ATP(4-) + 2'-deoxyuridine => H+ + ADP + dUMP | mitochondrion | 2.7.1.145, 2.7.1.21 | TK2 | -
Uridylate kinase (dUMP), mitochondrial | ATP(4-) + dUMP <=> ADP + dUDP | mitochondrion | 2.7.4.13, 2.7.4.4, 2.7.4.9 | - | -
ATP:dUDP phosphotransferase, mitochondria | ATP(4-) + dUDP <=> ADP + dUTP | mitochondrion | 2.7.4.6 | NME4 | -
5'-nucleotidase (dTMP), mitochondrial | H2O + dTMP(2-) => phosphate + thymidine | mitochondrion | 3.1.3.35, 3.1.3.5, 3.1.3.89 | NT5M | -
Thymidine kinase (ATP:thymidine) | ATP(4-) + thymidine => H+ + ADP + dTMP(2-) | mitochondrion | 2.7.1.145, 2.7.1.21 | TK2 | -

Genes: ADA, ADCY6, ADCY10, ADCY3, ADCY8, ADCY2, ADCY7, ADCY1, ADCY4, ADCY9, ADCY5, ADK, ADSL, ADSS2, ADSS1, AICDA, AK7, AK1, AK5, AK4, AK2, AK3, AMPD2, AMPD1, AMPD3, BPNT1, CANT1, CTPS1, DCK, DGUOK, DTYMK, DUT, ENTPD2, ENTPD1, ENTPD3, ENTPD6, ENTPD5, ENTPD4, GMPR2, GMPR, GMPS, GUCY1A2, GUCY1B1, NPR2, GUCY1A1, GUCY1B2, GUCY2F, GUCY2C, NPR1, GUCY2D, GUK1, IMPDH1, IMPDH2, ITPA, NME3, NME2, NME1, NME6, NME7, NME4, PNP, NT5C, NT5C2, NT5C1B, NT5E, NT5M, NUDT2, NUDT5, NUDT9, PAPSS2, PAPSS1, PDE10A, PDE3A, PDE4B, PDE8A, PDE1B, PDE7A, PDE4C, PDE1C, PDE4D, PDE1A, PDE3B, PDE8B, PDE4A, PDE2A, PDE11A, PDE7B, PDE9A, PDE6C, PDE5A, PDE6A, PDE6B, PDE6H, PDE6D, PDE6G, RRM1, RRM2, TK1, TK2, TXNRD1, TXNRD3, TXNRD2, TYMS, UCK2, UCK1, CMPK1, UPP2

Subsystem: Nucleotides